1951976.0 (lanl/friendlyNets): Nicotinate and nicotinamide metabolism
Organism: Lachnospiraceae bacterium UBA1683
12 reactions and 9 genes.
The model file names no subsystems; reactions are grouped by the subsystem or pathway that their identifiers have in BiGG, VMH, KEGG or MetaCyc, so a group may be only a fragment of its pathway.

reaction | equation | compartment | EC | gene rule | PMID
N-Ribosylnicotinamide:orthophosphate ribosyltransferase | N-Ribosylnicotinamide + Phosphate <=> H+ + Nicotinamide + Ribose 1-phosphate | cytosol | 2.4.2.1 | MCX4270037.1 | -
Nicotinamide amidohydrolase | Nicotinamide + H2O => Niacin + NH3 | cytosol | 3.5.1.19, 3.5.1.4 | MCX4268946.1 | -
nicotinic acid mononucleotide pyrophosphorylase | H2O + ATP + PRPP + Niacin => ADP + Phosphate + PPi + H+ + Nicotinate ribonucleotide | cytosol | 2.4.2.11, 6.3.4.21 | MCX4268574.1 | -
Nicotinate D-ribonucleotide phosphohydrolase | Nicotinate ribonucleotide + H2O => Nicotinate D-ribonucleoside + Phosphate | cytosol | 3.1.3.5 | MCX4269098.1 | -
Nicotinate D-ribonucleoside:orthophosphate ribosyltransferase | Phosphate + Nicotinate D-ribonucleoside <=> H+ + Niacin + Ribose 1-phosphate | cytosol | 2.4.2.1 | MCX4270037.1 | -
Nicotinate D-ribonucleotide:diphosphate phosphoribosyltransferase | PPi + Nicotinate ribonucleotide <=> PRPP + Niacin | cytosol | 2.4.2.11 | MCX4268574.1 | -
Nicotinamide-D-ribonucleotide amidohydrolase | Nicotinamide ribonucleotide + H2O <=> NH3 + Nicotinate ribonucleotide | cytosol | 3.5.1.42 | MCX4269664.1 | -
ATP:nicotinamide-nucleotide adenylyltransferase | ATP + Nicotinate ribonucleotide <=> Deamido-NAD + PPi | cytosol | 2.7.7.1, 2.7.7.18 | MCX4267844.1 | -
deamido-NAD+:ammonia ligase (AMP-forming) | ATP + NH3 + Deamido-NAD => NAD + PPi + AMP + 2 H+ | cytosol | 6.3.1.5, 6.3.5.1 | MCX4268961.1 | -
NAD+ phosphohydrolase | H2O + NAD => AMP + 2 H+ + Nicotinamide ribonucleotide | cytosol | 3.6.1.22, 3.6.1.9 | MCX4267158.1 | -
ATP:nicotinamide-nucleotide adenylyltransferase | ATP + Nicotinamide ribonucleotide => NAD + PPi | cytosol | 2.7.7.1, 2.7.7.18 | MCX4267844.1 | -
ATP:NAD+ 2'-phosphotransferase | ATP + NAD => NADP + ADP + H+ | cytosol | 2.7.1.23 | MCX4269187.1 | -